One subsystem of AGORA2 Blautia nov ERR2230110, a genome-scale metabolic model of Blautia nov ERR2230110, version 2.01: 119 reactions and 127 genes (part 1 of 2).

reaction | equation | compartment | EC | gene rule | PMID
Acetaldehyde Reversible Transport | Acetaldehyde [extracellular space] <-> Acetaldehyde [cytosol] | several | - | - | -
N-Acetyl-D-glucosamine transport via PEP:Pyr PTS | N-acetyl-D-glucosamine [extracellular space] + Phosphoenolpyruvate [cytosol] -> N-acetyl-D-glucosamine 6-phosphate(2-) [cytosol] + Pyruvate [cytosol] | several | 2.7.1.69 | (ERR2230110.contigs.RAST.CDS.1359 or ERR2230110.contigs.RAST.CDS.2902 or ERR2230110.contigs.RAST.CDS.849) and unknown gene and ERR2230110.contigs.RAST.CDS.63 and ERR2230110.contigs.RAST.CDS.63 | -
acetate transporter | Acetate [extracellular space] <-> Acetate [cytosol] | several | - | - | -
Adenosylcobalamin transport via ABC system | Adenosylcobalamin [extracellular space] + ATP [cytosol] + H2O [cytosol] -> Adenosylcobalamin [cytosol] + ADP [cytosol] + H+ [cytosol] + phosphate [cytosol] | several | - | (ERR2230110.contigs.RAST.CDS.2612 or ERR2230110.contigs.RAST.CDS.2799) and ERR2230110.contigs.RAST.CDS.2613 and ERR2230110.contigs.RAST.CDS.2611 | -
L-alanyl-L-aspartate transport via ABC system | L-alanyl-L-aspartate [extracellular space] + ATP [cytosol] + H2O [cytosol] -> ADP [cytosol] + L-alanyl-L-aspartate [cytosol] + H+ [cytosol] + phosphate [cytosol] | several | - | (ERR2230110.contigs.RAST.CDS.1179 or ERR2230110.contigs.RAST.CDS.639) or ERR2230110.contigs.RAST.CDS.1181 or (ERR2230110.contigs.RAST.CDS.1178 or ERR2230110.contigs.RAST.CDS.638) or (ERR2230110.contigs.RAST.CDS.637 or ERR2230110.contigs.RAST.CDS.2325 or ERR2230110.contigs.RAST.CDS.1177 or ERR2230110.contigs.RAST.CDS.2504) | -
L-alanyl-L-glutamine transport via ABC system | L-alanyl-L-glutamine [extracellular space] + ATP [cytosol] + H2O [cytosol] -> ADP [cytosol] + L-alanyl-L-glutamine [cytosol] + H+ [cytosol] + phosphate [cytosol] | several | - | (ERR2230110.contigs.RAST.CDS.639 or ERR2230110.contigs.RAST.CDS.1179) or ERR2230110.contigs.RAST.CDS.1181 or (ERR2230110.contigs.RAST.CDS.638 or ERR2230110.contigs.RAST.CDS.1178) or (ERR2230110.contigs.RAST.CDS.2325 or ERR2230110.contigs.RAST.CDS.1177 or ERR2230110.contigs.RAST.CDS.637 or ERR2230110.contigs.RAST.CDS.2504) | -
L-alanyl-L-glutamate transport via ABC system | L-alanyl-L-glutamate [extracellular space] + ATP [cytosol] + H2O [cytosol] -> ADP [cytosol] + L-alanyl-L-glutamate [cytosol] + H+ [cytosol] + phosphate [cytosol] | several | - | (ERR2230110.contigs.RAST.CDS.639 or ERR2230110.contigs.RAST.CDS.1179) or ERR2230110.contigs.RAST.CDS.1181 or (ERR2230110.contigs.RAST.CDS.1178 or ERR2230110.contigs.RAST.CDS.638) or (ERR2230110.contigs.RAST.CDS.2325 or ERR2230110.contigs.RAST.CDS.1177 or ERR2230110.contigs.RAST.CDS.637 or ERR2230110.contigs.RAST.CDS.2504) | -
L-alanylglycine transport via ABC system | L-alanylglycine [extracellular space] + ATP [cytosol] + H2O [cytosol] -> ADP [cytosol] + L-alanylglycine [cytosol] + H+ [cytosol] + phosphate [cytosol] | several | - | (ERR2230110.contigs.RAST.CDS.639 or ERR2230110.contigs.RAST.CDS.1179) or ERR2230110.contigs.RAST.CDS.1181 or (ERR2230110.contigs.RAST.CDS.1178 or ERR2230110.contigs.RAST.CDS.638) or (ERR2230110.contigs.RAST.CDS.2504 or ERR2230110.contigs.RAST.CDS.2325 or ERR2230110.contigs.RAST.CDS.1177 or ERR2230110.contigs.RAST.CDS.637) | -
L-alanyl-L-histidine transport via ABC system | L-alanyl-L-histidine [extracellular space] + ATP [cytosol] + H2O [cytosol] -> ADP [cytosol] + L-alanyl-L-histidine [cytosol] + H+ [cytosol] + phosphate [cytosol] | several | - | (ERR2230110.contigs.RAST.CDS.1179 or ERR2230110.contigs.RAST.CDS.639) or ERR2230110.contigs.RAST.CDS.1181 or (ERR2230110.contigs.RAST.CDS.1178 or ERR2230110.contigs.RAST.CDS.638) or (ERR2230110.contigs.RAST.CDS.2504 or ERR2230110.contigs.RAST.CDS.637 or ERR2230110.contigs.RAST.CDS.1177 or ERR2230110.contigs.RAST.CDS.2325) | -
L-alanyl-L-leucine transport via ABC system | L-alanyl-L-leucine [extracellular space] + ATP [cytosol] + H2O [cytosol] -> ADP [cytosol] + L-alanyl-L-leucine [cytosol] + H+ [cytosol] + phosphate [cytosol] | several | - | (ERR2230110.contigs.RAST.CDS.1179 or ERR2230110.contigs.RAST.CDS.639) or ERR2230110.contigs.RAST.CDS.1181 or (ERR2230110.contigs.RAST.CDS.638 or ERR2230110.contigs.RAST.CDS.1178) or (ERR2230110.contigs.RAST.CDS.2504 or ERR2230110.contigs.RAST.CDS.637 or ERR2230110.contigs.RAST.CDS.2325 or ERR2230110.contigs.RAST.CDS.1177) | -
L-alanyl-L-threonine transport via ABC system | L-alanyl-L-threonine [extracellular space] + ATP [cytosol] + H2O [cytosol] -> ADP [cytosol] + L-alanyl-L-threonine [cytosol] + H+ [cytosol] + phosphate [cytosol] | several | - | (ERR2230110.contigs.RAST.CDS.639 or ERR2230110.contigs.RAST.CDS.1179) or ERR2230110.contigs.RAST.CDS.1181 or (ERR2230110.contigs.RAST.CDS.1178 or ERR2230110.contigs.RAST.CDS.638) or (ERR2230110.contigs.RAST.CDS.2504 or ERR2230110.contigs.RAST.CDS.1177 or ERR2230110.contigs.RAST.CDS.2325 or ERR2230110.contigs.RAST.CDS.637) | -
L-Alanine Reversible Transport via Proton Symport | L-alanine [extracellular space] + H+ [extracellular space] <-> L-alanine [cytosol] + H+ [cytosol] | several | - | ERR2230110.contigs.RAST.CDS.915 | -
Allatoin transport in via proton symport | Allantoin [extracellular space] + H+ [extracellular space] <-> Allantoin [cytosol] + H+ [cytosol] | several | - | ERR2230110.contigs.RAST.CDS.342 | -
arbutin transport via PEP:Pyr PTS | Arbutin [extracellular space] + Phosphoenolpyruvate [cytosol] -> Arbutin 6-phosphate [cytosol] + Pyruvate [cytosol] | several | - | unknown genes and (ERR2230110.contigs.RAST.CDS.2902 or ERR2230110.contigs.RAST.CDS.1359 or ERR2230110.contigs.RAST.CDS.849) and unknown gene | -
L-arabinose transport via ABC system | L-arabinose [extracellular space] + ATP [cytosol] + H2O [cytosol] -> ADP [cytosol] + L-arabinose [cytosol] + H+ [cytosol] + phosphate [cytosol] | several | 3.6.3.17 | ((ERR2230110.contigs.RAST.CDS.1782 or ERR2230110.contigs.RAST.CDS.2318 or ERR2230110.contigs.RAST.CDS.2170 or ERR2230110.contigs.RAST.CDS.1083) and (ERR2230110.contigs.RAST.CDS.1081 or ERR2230110.contigs.RAST.CDS.534 or ERR2230110.contigs.RAST.CDS.1780 or ERR2230110.contigs.RAST.CDS.2320) and (ERR2230110.contigs.RAST.CDS.533 or ERR2230110.contigs.RAST.CDS.1082 or ERR2230110.contigs.RAST.CDS.1781 or ERR2230110.contigs.RAST.CDS.2319)) or (ERR2230110.contigs.RAST.CDS.2317 or ERR2230110.contigs.RAST.CDS.812) or ERR2230110.contigs.RAST.CDS.939 or (ERR2230110.contigs.RAST.CDS.293 or ERR2230110.contigs.RAST.CDS.940) | -
Biotin transport via ABC system | ATP [cytosol] + Biotin [extracellular space] + H2O [cytosol] -> ADP [cytosol] + Biotin [cytosol] + H+ [cytosol] + phosphate [cytosol] | several | - | ERR2230110.contigs.RAST.CDS.2682 or ERR2230110.contigs.RAST.CDS.3062 | -
Calcium transport via proton antiport, irreversible | calcium(2+) [extracellular space] + H+ [cytosol] -> calcium(2+) [cytosol] + H+ [extracellular space] | several | - | - | -
Cob(1)alamin transport via ABC system | ATP [cytosol] + Cob(I)alamin [extracellular space] + H2O [cytosol] -> ADP [cytosol] + Cob(I)alamin [cytosol] + H+ [cytosol] + phosphate [cytosol] | several | 3.6.3.33 | ERR2230110.contigs.RAST.CDS.2611 and unknown gene and ERR2230110.contigs.RAST.CDS.2613 and (ERR2230110.contigs.RAST.CDS.2612 or ERR2230110.contigs.RAST.CDS.2799) | -
Cob(II)alamin transport via ABC system | ATP [cytosol] + Cob(II)alamin [extracellular space] + H2O [cytosol] -> ADP [cytosol] + Cob(II)alamin [cytosol] + H+ [cytosol] + phosphate [cytosol] | several | - | ERR2230110.contigs.RAST.CDS.2613 and ERR2230110.contigs.RAST.CDS.2611 and (ERR2230110.contigs.RAST.CDS.2799 or ERR2230110.contigs.RAST.CDS.2612) | -
cadmium transport out via ABC system | ATP [cytosol] + Cadmium [cytosol] + H2O [cytosol] -> ADP [cytosol] + Cadmium [extracellular space] + H+ [cytosol] + phosphate [cytosol] | several | 3.6.3.3, 3.6.3.46 | ERR2230110.contigs.RAST.CDS.2877 or ERR2230110.contigs.RAST.CDS.2348 or ERR2230110.contigs.RAST.CDS.611 or ERR2230110.contigs.RAST.CDS.20 or ERR2230110.contigs.RAST.CDS.2347 | -
L-cysteinylglycine transport via ABC system | ATP [cytosol] + L-cysteinylglycine [extracellular space] + H2O [cytosol] -> ADP [cytosol] + L-cysteinylglycine [cytosol] + H+ [cytosol] + phosphate [cytosol] | several | - | (ERR2230110.contigs.RAST.CDS.639 or ERR2230110.contigs.RAST.CDS.1179) or ERR2230110.contigs.RAST.CDS.1181 or (ERR2230110.contigs.RAST.CDS.638 or ERR2230110.contigs.RAST.CDS.1178) or (ERR2230110.contigs.RAST.CDS.637 or ERR2230110.contigs.RAST.CDS.2325 or ERR2230110.contigs.RAST.CDS.1177 or ERR2230110.contigs.RAST.CDS.2504) | -
CO2 Transporter via Diffusion | CO2 [extracellular space] <-> CO2 [cytosol] | several | - | - | -
cobalt transport in/out via permease (no H+) | Co2+ [cytosol] <-> Co2+ [extracellular space] | several | - | ERR2230110.contigs.RAST.CDS.3130 | -
chromate transport out via proton antiport | chromate [cytosol] + H+ [extracellular space] <-> chromate [extracellular space] + H+ [cytosol] | several | - | ERR2230110.contigs.RAST.CDS.1182 or ERR2230110.contigs.RAST.CDS.1183 | -
cytosine transport in via proton symport | cytosine [extracellular space] + H+ [extracellular space] -> cytosine [cytosol] + H+ [cytosol] | several | - | (ERR2230110.contigs.RAST.CDS.341 and unknown gene) or ERR2230110.contigs.RAST.CDS.342 | -
D-Alanine Transport via Proton Symport | D-alanine [extracellular space] + H+ [extracellular space] <-> D-alanine [cytosol] + H+ [cytosol] | several | - | ERR2230110.contigs.RAST.CDS.915 | -
M-diaminopimelic acid ABC transport | meso-2,6-Diaminoheptanedioate [extracellular space] + ATP [cytosol] + H2O [cytosol] -> meso-2,6-Diaminoheptanedioate [cytosol] + ADP [cytosol] + H+ [cytosol] + phosphate [cytosol] | several | - | - | -
Fatty acid (dodecanoate) transport via facilitated irreversible diffusion | laurate [extracellular space] <-> laurate [cytosol] | several | - | - | -
Dextrin uptake via ABC transporter | ATP [cytosol] + Dextrin [extracellular space] + H2O [cytosol] -> ADP [cytosol] + Dextrin [cytosol] + H+ [cytosol] + phosphate [cytosol] | several | - | - | -
Deoxyribose transport via ABC system | ATP [cytosol] + 2-deoxy-D-ribose [extracellular space] + H2O [cytosol] -> ADP [cytosol] + 2-deoxy-D-ribose [cytosol] + H+ [cytosol] + phosphate [cytosol] | several | - | (ERR2230110.contigs.RAST.CDS.2422 or ERR2230110.contigs.RAST.CDS.1836 or ERR2230110.contigs.RAST.CDS.2237 or ERR2230110.contigs.RAST.CDS.30 or ERR2230110.contigs.RAST.CDS.2219 or ERR2230110.contigs.RAST.CDS.3151 or ERR2230110.contigs.RAST.CDS.2424 or ERR2230110.contigs.RAST.CDS.2436) and ERR2230110.contigs.RAST.CDS.2434 and (ERR2230110.contigs.RAST.CDS.1835 or ERR2230110.contigs.RAST.CDS.2236 or ERR2230110.contigs.RAST.CDS.2425 or ERR2230110.contigs.RAST.CDS.2435 or ERR2230110.contigs.RAST.CDS.941 or ERR2230110.contigs.RAST.CDS.294 or ERR2230110.contigs.RAST.CDS.737 or ERR2230110.contigs.RAST.CDS.2218 or ERR2230110.contigs.RAST.CDS.2421 or ERR2230110.contigs.RAST.CDS.753 or ERR2230110.contigs.RAST.CDS.29 or ERR2230110.contigs.RAST.CDS.2246) and unknown gene | -
D-Lactate Transport via Proton Symport | H+ [extracellular space] + D-lactate [extracellular space] <-> H+ [cytosol] + D-lactate [cytosol] | several | - | - | -
ethanol reversible transport via proton symport | Ethanol [extracellular space] + H+ [extracellular space] <-> Ethanol [cytosol] + H+ [cytosol] | several | - | - | -
iron (II) transport via ABC system | ATP [cytosol] + Fe2+ [extracellular space] + H2O [cytosol] -> ADP [cytosol] + Fe2+ [cytosol] + H+ [cytosol] + phosphate [cytosol] | several | - | ERR2230110.contigs.RAST.CDS.234 or ERR2230110.contigs.RAST.CDS.781 | -
iron (III) transport via ABC system | ATP [cytosol] + Fe3+ [extracellular space] + H2O [cytosol] -> ADP [cytosol] + Fe3+ [cytosol] + H+ [cytosol] + phosphate [cytosol] | several | 3.6.3.30 | - | -
Folate Transport via Proton Symport | Folate [extracellular space] + H+ [extracellular space] <-> Folate [cytosol] + H+ [cytosol] | several | - | - | -
formate transport via diffusion | Formate [extracellular space] <-> Formate [cytosol] | several | - | - | -
D-fructose transport via PEP:Pyr PTS | D-Fructose [extracellular space] + Phosphoenolpyruvate [cytosol] -> D-Fructose 1-phosphate [cytosol] + Pyruvate [cytosol] | several | - | unknown gene and (ERR2230110.contigs.RAST.CDS.849 or ERR2230110.contigs.RAST.CDS.1359 or ERR2230110.contigs.RAST.CDS.2902) and unknown genes | -
fumarate irreversible transport via symport | Fumarate [extracellular space] + H+ [extracellular space] -> Fumarate [cytosol] + H+ [cytosol] | several | - | - | -
Galactitol transport via PEP:Pyr PTS | galactitol [extracellular space] + Phosphoenolpyruvate [cytosol] -> Galactitol 1-phosphate [cytosol] + Pyruvate [cytosol] | several | - | (ERR2230110.contigs.RAST.CDS.849 or ERR2230110.contigs.RAST.CDS.2902 or ERR2230110.contigs.RAST.CDS.1359) and unknown genes | -
D-galactose transport via ABC system | ATP [cytosol] + D-Galactose [extracellular space] + H2O [cytosol] -> ADP [cytosol] + D-Galactose [cytosol] + H+ [cytosol] + phosphate [cytosol] | several | 3.6.3.17 | unknown genes and ERR2230110.contigs.RAST.CDS.736 | -
D-glucosamine transport via PEP:Pyr PTS | D-Glucosamine [extracellular space] + Phosphoenolpyruvate [cytosol] -> D-Glucosamine 6-phosphate [cytosol] + Pyruvate [cytosol] | several | - | unknown gene and (ERR2230110.contigs.RAST.CDS.1359 or ERR2230110.contigs.RAST.CDS.2902 or ERR2230110.contigs.RAST.CDS.849) | -
D-glucose transport via ABC system | ATP [cytosol] + D-glucose [extracellular space] + H2O [cytosol] -> ADP [cytosol] + D-glucose [cytosol] + H+ [cytosol] + phosphate [cytosol] | several | 3.6.3.17 | ((ERR2230110.contigs.RAST.CDS.1782 or ERR2230110.contigs.RAST.CDS.2318 or ERR2230110.contigs.RAST.CDS.1083 or ERR2230110.contigs.RAST.CDS.2170) and (ERR2230110.contigs.RAST.CDS.1082 or ERR2230110.contigs.RAST.CDS.533 or ERR2230110.contigs.RAST.CDS.2319 or ERR2230110.contigs.RAST.CDS.1781) and (ERR2230110.contigs.RAST.CDS.1780 or ERR2230110.contigs.RAST.CDS.2320 or ERR2230110.contigs.RAST.CDS.534 or ERR2230110.contigs.RAST.CDS.1081)) or (ERR2230110.contigs.RAST.CDS.2317 or ERR2230110.contigs.RAST.CDS.812) | -
D-glucose transport via PEP:Pyr PTS | D-glucose [extracellular space] + Phosphoenolpyruvate [cytosol] -> D-Glucose 6-phosphate [cytosol] + Pyruvate [cytosol] | several | - | (ERR2230110.contigs.RAST.CDS.1356 and ERR2230110.contigs.RAST.CDS.1356 and (ERR2230110.contigs.RAST.CDS.1356 or ERR2230110.contigs.RAST.CDS.849)) or (ERR2230110.contigs.RAST.CDS.1356 and ERR2230110.contigs.RAST.CDS.1356 and unknown gene and (ERR2230110.contigs.RAST.CDS.849 or ERR2230110.contigs.RAST.CDS.2902 or ERR2230110.contigs.RAST.CDS.1359) and (ERR2230110.contigs.RAST.CDS.849 or ERR2230110.contigs.RAST.CDS.1356)) | -
L-glutamine transport via ABC system | ATP [cytosol] + L-glutamine [extracellular space] + H2O [cytosol] -> ADP [cytosol] + L-glutamine [cytosol] + H+ [cytosol] + phosphate [cytosol] | several | 3.6.3.21 | ERR2230110.contigs.RAST.CDS.1146 and unknown gene and (ERR2230110.contigs.RAST.CDS.1148 or ERR2230110.contigs.RAST.CDS.1147) | -
L-glutamate transport via proton symport, reversible | L-glutamate [extracellular space] + H+ [extracellular space] <-> L-glutamate [cytosol] + H+ [cytosol] | several | - | ERR2230110.contigs.RAST.CDS.2699 or ERR2230110.contigs.RAST.CDS.1319 or ERR2230110.contigs.RAST.CDS.2208 | -
Glycyl-L-asparagine transport via ABC system | ATP [cytosol] + Glycyl-L-asparagine [extracellular space] + H2O [cytosol] -> ADP [cytosol] + Glycyl-L-asparagine [cytosol] + H+ [cytosol] + phosphate [cytosol] | several | - | (ERR2230110.contigs.RAST.CDS.639 or ERR2230110.contigs.RAST.CDS.1179) or ERR2230110.contigs.RAST.CDS.1181 or (ERR2230110.contigs.RAST.CDS.638 or ERR2230110.contigs.RAST.CDS.1178) or (ERR2230110.contigs.RAST.CDS.2504 or ERR2230110.contigs.RAST.CDS.637 or ERR2230110.contigs.RAST.CDS.1177 or ERR2230110.contigs.RAST.CDS.2325) | -
Glycyl-L-aspartate transport via ABC system | ATP [cytosol] + Glycyl-L-aspartate [extracellular space] + H2O [cytosol] -> ADP [cytosol] + Glycyl-L-aspartate [cytosol] + H+ [cytosol] + phosphate [cytosol] | several | - | (ERR2230110.contigs.RAST.CDS.639 or ERR2230110.contigs.RAST.CDS.1179) or ERR2230110.contigs.RAST.CDS.1181 or (ERR2230110.contigs.RAST.CDS.1178 or ERR2230110.contigs.RAST.CDS.638) or (ERR2230110.contigs.RAST.CDS.2504 or ERR2230110.contigs.RAST.CDS.2325 or ERR2230110.contigs.RAST.CDS.1177 or ERR2230110.contigs.RAST.CDS.637) | -
Gly-Cys ABC transporter | ATP [cytosol] + Gly-Cys [extracellular space] + H2O [cytosol] -> ADP [cytosol] + Gly-Cys [cytosol] + H+ [cytosol] + phosphate [cytosol] | several | - | (ERR2230110.contigs.RAST.CDS.639 or ERR2230110.contigs.RAST.CDS.1179) or ERR2230110.contigs.RAST.CDS.1181 or (ERR2230110.contigs.RAST.CDS.1178 or ERR2230110.contigs.RAST.CDS.638) or (ERR2230110.contigs.RAST.CDS.2504 or ERR2230110.contigs.RAST.CDS.2325 or ERR2230110.contigs.RAST.CDS.1177 or ERR2230110.contigs.RAST.CDS.637) | -
Glycyl-L-glutamine transport via ABC system | ATP [cytosol] + Glycyl-L-glutamine [extracellular space] + H2O [cytosol] -> ADP [cytosol] + Glycyl-L-glutamine [cytosol] + H+ [cytosol] + phosphate [cytosol] | several | - | (ERR2230110.contigs.RAST.CDS.639 or ERR2230110.contigs.RAST.CDS.1179) or ERR2230110.contigs.RAST.CDS.1181 or (ERR2230110.contigs.RAST.CDS.638 or ERR2230110.contigs.RAST.CDS.1178) or (ERR2230110.contigs.RAST.CDS.2325 or ERR2230110.contigs.RAST.CDS.1177 or ERR2230110.contigs.RAST.CDS.637 or ERR2230110.contigs.RAST.CDS.2504) | -
Glycyl-L-glutamate transport via ABC system | ATP [cytosol] + Glycyl-L-glutamate [extracellular space] + H2O [cytosol] -> ADP [cytosol] + Glycyl-L-glutamate [cytosol] + H+ [cytosol] + phosphate [cytosol] | several | - | (ERR2230110.contigs.RAST.CDS.1179 or ERR2230110.contigs.RAST.CDS.639) or ERR2230110.contigs.RAST.CDS.1181 or (ERR2230110.contigs.RAST.CDS.1178 or ERR2230110.contigs.RAST.CDS.638) or (ERR2230110.contigs.RAST.CDS.2504 or ERR2230110.contigs.RAST.CDS.637 or ERR2230110.contigs.RAST.CDS.1177 or ERR2230110.contigs.RAST.CDS.2325) | -
Transport of Glycylleucine by the Apical Pept1 Amino Acid Transporters | Glycylleucine [extracellular space] + H+ [extracellular space] -> Glycylleucine [cytosol] + H+ [cytosol] | several | - | (ERR2230110.contigs.RAST.CDS.639 or ERR2230110.contigs.RAST.CDS.1179) or ERR2230110.contigs.RAST.CDS.1181 or (ERR2230110.contigs.RAST.CDS.1178 or ERR2230110.contigs.RAST.CDS.638) or (ERR2230110.contigs.RAST.CDS.637 or ERR2230110.contigs.RAST.CDS.2325 or ERR2230110.contigs.RAST.CDS.1177 or ERR2230110.contigs.RAST.CDS.2504) | -
Glycyl-L-methionine transport via ABC system | ATP [cytosol] + Glycyl-L-methionine [extracellular space] + H2O [cytosol] -> ADP [cytosol] + Glycyl-L-methionine [cytosol] + H+ [cytosol] + phosphate [cytosol] | several | - | (ERR2230110.contigs.RAST.CDS.639 or ERR2230110.contigs.RAST.CDS.1179) or ERR2230110.contigs.RAST.CDS.1181 or (ERR2230110.contigs.RAST.CDS.638 or ERR2230110.contigs.RAST.CDS.1178) or (ERR2230110.contigs.RAST.CDS.637 or ERR2230110.contigs.RAST.CDS.1177 or ERR2230110.contigs.RAST.CDS.2325 or ERR2230110.contigs.RAST.CDS.2504) | -
Glycyl-L-phenylalanine transport via ABC system | ATP [cytosol] + Glycylphenylalanine [extracellular space] + H2O [cytosol] -> ADP [cytosol] + Glycylphenylalanine [cytosol] + H+ [cytosol] + phosphate [cytosol] | several | - | (ERR2230110.contigs.RAST.CDS.1179 or ERR2230110.contigs.RAST.CDS.639) or ERR2230110.contigs.RAST.CDS.1181 or (ERR2230110.contigs.RAST.CDS.1178 or ERR2230110.contigs.RAST.CDS.638) or (ERR2230110.contigs.RAST.CDS.637 or ERR2230110.contigs.RAST.CDS.2325 or ERR2230110.contigs.RAST.CDS.1177 or ERR2230110.contigs.RAST.CDS.2504) | -
Glycyl-L-proline transport via ABC system | ATP [cytosol] + Glycylproline [extracellular space] + H2O [cytosol] -> ADP [cytosol] + Glycylproline [cytosol] + H+ [cytosol] + phosphate [cytosol] | several | - | (ERR2230110.contigs.RAST.CDS.1179 or ERR2230110.contigs.RAST.CDS.639) or ERR2230110.contigs.RAST.CDS.1181 or (ERR2230110.contigs.RAST.CDS.638 or ERR2230110.contigs.RAST.CDS.1178) or (ERR2230110.contigs.RAST.CDS.2504 or ERR2230110.contigs.RAST.CDS.1177 or ERR2230110.contigs.RAST.CDS.2325 or ERR2230110.contigs.RAST.CDS.637) | -

Subsystem: Transport, extracellular